# Biosynthesis of amino acids - Synechococcus sp. NIES-970
KEGG pathway synn01230
Organism: Synechococcus sp. NIES-970 (Prokaryotes > Bacteria > Cyanobacteriota > Picosynechococcus)
The steps and any description are KEGG's general ones. This genome's genes are matched to them by orthology.
Only part of this genome's gene assignments is listed here.
Class: Pathway map

This map presents a modular architecture of the biosynthesis pathways of twenty amino acids, which may be viewed as consisting of the core part and its extensions. The core part is the KEGG module for conversion of three-carbon compounds from glyceraldehyde-3P to pyruvate, together with the pathways around serine and glycine. This KEGG module is the most conserved one in the KEGG MODULE database and is found in almost all the completely sequenced genomes. The extensions are the pathways containing the reaction modules RM001, RM033, RM032, and RM002 for biosynthesis of branched-chain amino acids (left) and basic amino acids (bottom), and the pathways for biosynthesis of histidine and aromatic amino acids (top right). It is interesting to note that the so-called essential amino acids that cannot be synthesized in human and other organisms generally appear in these extensions. Furthermore, the bottom extension of basic amino acids appears to be most divergent containing multiple pathways for lysine biosynthesis and multiple gene sets for arginine biosynthesis.

Valine/isoleucine biosynthesis, pyruvate => valine / 2-oxobutanoate => isoleucine (module M00019, complete in this genome):
Step 1: Pyruvate => (S)-2-Acetolactate. (S)-2-Acetolactate + CO2 <=> 2 Pyruvate (R00226, EC 2.2.1.6). Catalysed by acetolactate synthase I/II/III large subunit: ilvB_1 (NIES970_23900), ilvB_2 (NIES970_27130); acetolactate synthase I/III small subunit: ilvN (NIES970_24190).
Step 2: (S)-2-Acetolactate <=> 3-Hydroxy-3-methyl-2-oxobutanoic acid (R05071, EC 1.1.1.86). Catalysed by ketol-acid reductoisomerase: ilvC (NIES970_14960).
Step 3: 3-Hydroxy-3-methyl-2-oxobutanoic acid => (R)-2,3-Dihydroxy-3-methylbutanoate. (R)-2,3-Dihydroxy-3-methylbutanoate + NADP+ <=> 3-Hydroxy-3-methyl-2-oxobutanoic acid + NADPH + H+ (R04440, EC 1.1.1.86). Catalysed by ketol-acid reductoisomerase: ilvC.
Alternative to steps 2-3: (S)-2-Acetolactate => (R)-2,3-Dihydroxy-3-methylbutanoate. (R)-2,3-Dihydroxy-3-methylbutanoate + NADP+ <=> (S)-2-Acetolactate + NADPH + H+ (R04439, EC 1.1.1.86). Catalysed by ketol-acid reductoisomerase: ilvC.
Step 4: (R)-2,3-Dihydroxy-3-methylbutanoate => 3-Methyl-2-oxobutanoic acid. (R)-2,3-Dihydroxy-3-methylbutanoate <=> 3-Methyl-2-oxobutanoic acid + H2O (R04441, EC 4.2.1.9). Catalysed by dihydroxy-acid dehydratase: ilvD (NIES970_00770).
Step 5: 3-Methyl-2-oxobutanoic acid <=> L-Valine. L-Valine + 2-Oxoglutarate <=> 3-Methyl-2-oxobutanoic acid + L-Glutamate (R01214, EC 2.6.1.42). Catalysed by branched-chain amino acid aminotransferase: ilvE (NIES970_21070).
Step 6: New starting compound: 2-Oxobutanoate => (S)-2-Aceto-2-hydroxybutanoate. Pyruvate + 2-Oxobutanoate <=> (S)-2-Aceto-2-hydroxybutanoate + CO2 (R08648, EC 2.2.1.6). Catalysed by acetolactate synthase I/II/III large subunit: ilvB_1, ilvB_2; acetolactate synthase I/III small subunit: ilvN.
Step 7: (S)-2-Aceto-2-hydroxybutanoate <=> (R)-3-Hydroxy-3-methyl-2-oxopentanoate (R05069, EC 1.1.1.86). Catalysed by ketol-acid reductoisomerase: ilvC.
Step 8: (R)-3-Hydroxy-3-methyl-2-oxopentanoate => (R)-2,3-Dihydroxy-3-methylpentanoate. (R)-2,3-Dihydroxy-3-methylpentanoate + NADP+ <=> (R)-3-Hydroxy-3-methyl-2-oxopentanoate + NADPH + H+ (R05068, EC 1.1.1.86). Catalysed by ketol-acid reductoisomerase: ilvC.
Step 9: (R)-2,3-Dihydroxy-3-methylpentanoate => (S)-3-Methyl-2-oxopentanoic acid. (R)-2,3-Dihydroxy-3-methylpentanoate <=> (S)-3-Methyl-2-oxopentanoic acid + H2O (R05070, EC 4.2.1.9). Catalysed by dihydroxy-acid dehydratase: ilvD.
Step 10: (S)-3-Methyl-2-oxopentanoic acid <=> L-Isoleucine. L-Isoleucine + 2-Oxoglutarate <=> (S)-3-Methyl-2-oxopentanoic acid + L-Glutamate (R02199, EC 2.6.1.42). Catalysed by branched-chain amino acid aminotransferase: ilvE.

Lysine biosynthesis, DAP aminotransferase pathway, aspartate => lysine (module M00527, complete in this genome):
Step 1: L-Aspartate => 4-Phospho-L-aspartate. ATP + L-Aspartate <=> ADP + 4-Phospho-L-aspartate (R00480, EC 2.7.2.4). Catalysed by aspartate kinase: lysC (NIES970_13900).
Step 2: 4-Phospho-L-aspartate => L-Aspartate 4-semialdehyde. L-Aspartate 4-semialdehyde + Orthophosphate + NADP+ <=> 4-Phospho-L-aspartate + NADPH + H+ (R02291, EC 1.2.1.11). Catalysed by aspartate-semialdehyde dehydrogenase: asd (NIES970_13980).
Step 3: L-Aspartate 4-semialdehyde => (2S,4S)-4-Hydroxy-2,3,4,5-tetrahydrodipicolinate. L-Aspartate 4-semialdehyde + Pyruvate <=> (2S,4S)-4-Hydroxy-2,3,4,5-tetrahydrodipicolinate + H2O (R10147, EC 4.3.3.7). Catalysed by 4-hydroxy-tetrahydrodipicolinate synthase: dapA (NIES970_13970).
Step 4: (2S,4S)-4-Hydroxy-2,3,4,5-tetrahydrodipicolinate => 2,3,4,5-Tetrahydrodipicolinate. 2,3,4,5-Tetrahydrodipicolinate + NAD+ + H2O <=> (2S,4S)-4-Hydroxy-2,3,4,5-tetrahydrodipicolinate + NADH + H+ (R04198, EC 1.17.1.8). Catalysed by 4-hydroxy-tetrahydrodipicolinate reductase: dapB (NIES970_11850). Alternatively: 2,3,4,5-Tetrahydrodipicolinate + NADP+ + H2O <=> (2S,4S)-4-Hydroxy-2,3,4,5-tetrahydrodipicolinate + NADPH + H+ (R04199, EC 1.17.1.8). Catalysed by 4-hydroxy-tetrahydrodipicolinate reductase: dapB.
Step 5: 2,3,4,5-Tetrahydrodipicolinate => LL-2,6-Diaminoheptanedioate. LL-2,6-Diaminoheptanedioate + 2-Oxoglutarate <=> 2,3,4,5-Tetrahydrodipicolinate + L-Glutamate + H2O (R07613, EC 2.6.1.83). Catalysed by LL-diaminopimelate aminotransferase: NIES970_12940, NIES970_19360.
Step 6: LL-2,6-Diaminoheptanedioate <=> meso-2,6-Diaminoheptanedioate (R02735, EC 5.1.1.7). Catalysed by diaminopimelate epimerase: dapF (NIES970_16730).
Step 7: meso-2,6-Diaminoheptanedioate => L-Lysine. meso-2,6-Diaminoheptanedioate <=> L-Lysine + CO2 (R00451, EC 4.1.1.20). Catalysed by diaminopimelate decarboxylase: lysA (NIES970_00980).

Glycolysis, core module involving three-carbon compounds (module M00002, complete in this genome):
Step 1: Glycerone phosphate <=> D-Glyceraldehyde 3-phosphate. D-Glyceraldehyde 3-phosphate <=> Glycerone phosphate (R01015, EC 5.3.1.1). Catalysed by triosephosphate isomerase (TIM): tpiA (NIES970_06620).
Step 2: D-Glyceraldehyde 3-phosphate <=> 3-Phospho-D-glyceroyl phosphate. D-Glyceraldehyde 3-phosphate + Orthophosphate + NAD+ <=> 3-Phospho-D-glyceroyl phosphate + NADH + H+ (R01061, EC 1.2.1.12, 1.2.1.59). Catalysed by glyceraldehyde 3-phosphate dehydrogenase (phosphorylating): gap_2 (NIES970_24250); glyceraldehyde-3-phosphate dehydrogenase (NAD(P)+) (phosphorylating): gap_1 (NIES970_00900). Alternatively: D-Glyceraldehyde 3-phosphate + Orthophosphate + NADP+ <=> 3-Phospho-D-glyceroyl phosphate + NADPH + H+ (R01063, EC 1.2.1.59). Catalysed by glyceraldehyde-3-phosphate dehydrogenase (NAD(P)+) (phosphorylating): gap_1.
Step 3: 3-Phospho-D-glyceroyl phosphate <=> 3-Phospho-D-glycerate. ATP + 3-Phospho-D-glycerate <=> ADP + 3-Phospho-D-glyceroyl phosphate (R01512, EC 2.7.2.3). Catalysed by phosphoglycerate kinase: pgk (NIES970_19540).
Step 4: 3-Phospho-D-glycerate <=> 2-Phospho-D-glycerate. 2-Phospho-D-glycerate <=> 3-Phospho-D-glycerate (R01518, EC 5.4.2.12). Catalysed by 2,3-bisphosphoglycerate-independent phosphoglycerate mutase: gpm (NIES970_23670).
Step 5: 2-Phospho-D-glycerate <=> Phosphoenolpyruvate. 2-Phospho-D-glycerate <=> Phosphoenolpyruvate + H2O (R00658, EC 4.2.1.11). Catalysed by enolase 1/2/3: eno (NIES970_03690).
Step 6: Phosphoenolpyruvate => Pyruvate. ATP + Pyruvate <=> ADP + Phosphoenolpyruvate (R00200, EC 2.7.1.40). Catalysed by pyruvate kinase: pyk (NIES970_17340).

Tryptophan biosynthesis, chorismate => tryptophan (module M00023, complete in this genome):
Step 1: Chorismate => Anthranilate. Chorismate + Ammonia <=> Anthranilate + Pyruvate + H2O (R00985, EC 4.1.3.27). Catalysed by anthranilate synthase component I: trpE (NIES970_12180); anthranilate synthase component II: NIES970_04920. Alternatively: Chorismate + L-Glutamine <=> Anthranilate + Pyruvate + L-Glutamate (R00986, EC 4.1.3.27). Catalysed by anthranilate synthase component I: trpE; anthranilate synthase component II: NIES970_04920.
Step 2: Anthranilate => N-(5-Phospho-D-ribosyl)anthranilate. N-(5-Phospho-D-ribosyl)anthranilate + Diphosphate <=> Anthranilate + 5-Phospho-alpha-D-ribose 1-diphosphate (R01073, EC 2.4.2.18). Catalysed by anthranilate phosphoribosyltransferase: trpD (NIES970_23420).
Step 3: N-(5-Phospho-D-ribosyl)anthranilate <=> 1-(2-Carboxyphenylamino)-1-deoxy-D-ribulose 5-phosphate (R03509, EC 5.3.1.24). Catalysed by phosphoribosylanthranilate isomerase: trpF (NIES970_25590).
Step 4: 1-(2-Carboxyphenylamino)-1-deoxy-D-ribulose 5-phosphate => Indoleglycerol phosphate. 1-(2-Carboxyphenylamino)-1-deoxy-D-ribulose 5-phosphate <=> Indoleglycerol phosphate + CO2 + H2O (R03508, EC 4.1.1.48). Catalysed by indole-3-glycerol phosphate synthase: trpC (NIES970_14630).
Step 5: Indoleglycerol phosphate => L-Tryptophan. L-Serine + Indoleglycerol phosphate <=> L-Tryptophan + D-Glyceraldehyde 3-phosphate + H2O (R02722, EC 4.2.1.20). Catalysed by tryptophan synthase alpha chain: trpA (NIES970_10520); tryptophan synthase beta chain: trpB (NIES970_09810).

Threonine biosynthesis, aspartate => homoserine => threonine (module M00018, complete in this genome):
Step 1: L-Aspartate => 4-Phospho-L-aspartate. Reaction R00480 (lysC), as in step 1 of module M00527.
Step 2: 4-Phospho-L-aspartate => L-Aspartate 4-semialdehyde. Reaction R02291 (asd), as in step 2 of module M00527.
Step 3: L-Aspartate 4-semialdehyde => L-Homoserine. L-Homoserine + NAD+ <=> L-Aspartate 4-semialdehyde + NADH + H+ (R01773, EC 1.1.1.3). Catalysed by homoserine dehydrogenase: hom (NIES970_16100). Alternatively: L-Homoserine + NADP+ <=> L-Aspartate 4-semialdehyde + NADPH + H+ (R01775, EC 1.1.1.3). Catalysed by homoserine dehydrogenase: hom.
Step 4: L-Homoserine => O-Phospho-L-homoserine. ATP + L-Homoserine <=> ADP + O-Phospho-L-homoserine (R01771, EC 2.7.1.39). Catalysed by homoserine kinase: thrB (NIES970_03510).
Step 5: O-Phospho-L-homoserine => L-Threonine. O-Phospho-L-homoserine + H2O <=> L-Threonine + Orthophosphate (R01466, EC 4.2.3.1). Catalysed by threonine synthase: thrC-II (NIES970_09710), thrC (NIES970_15460).

Ornithine biosynthesis, glutamate => ornithine (module M00028, complete in this genome):
Step 1: L-Glutamate => N-Acetyl-L-glutamate. Acetyl-CoA + L-Glutamate <=> CoA + N-Acetyl-L-glutamate (R00259, EC 2.3.1.1). Catalysed by glutamate N-acetyltransferase / amino-acid N-acetyltransferase: argJ (NIES970_14180).
Step 2: N-Acetyl-L-glutamate => N-Acetyl-L-glutamate 5-phosphate. ATP + N-Acetyl-L-glutamate <=> ADP + N-Acetyl-L-glutamate 5-phosphate (R02649, EC 2.7.2.8). Catalysed by acetylglutamate kinase: argB (NIES970_26120).
Step 3: N-Acetyl-L-glutamate 5-phosphate => N-Acetyl-L-glutamate 5-semialdehyde. N-Acetyl-L-glutamate 5-semialdehyde + Orthophosphate + NADP+ <=> N-Acetyl-L-glutamate 5-phosphate + NADPH + H+ (R03443, EC 1.2.1.38). Catalysed by N-acetyl-gamma-glutamyl-phosphate reductase: argC (NIES970_16810).
Step 4: N-Acetyl-L-glutamate 5-semialdehyde => N-Acetylornithine. N-Acetylornithine + 2-Oxoglutarate <=> N-Acetyl-L-glutamate 5-semialdehyde + L-Glutamate (R02283, EC 2.6.1.11). Catalysed by acetylornithine/N-succinyldiaminopimelate aminotransferase: argD (NIES970_03840).
Step 5: N-Acetylornithine => L-Ornithine. N-Acetylornithine + L-Glutamate <=> L-Ornithine + N-Acetyl-L-glutamate (R02282, EC 2.3.1.35). Catalysed by glutamate N-acetyltransferase / amino-acid N-acetyltransferase: argJ.

Pentose phosphate pathway, non-oxidative phase, fructose-6P => ribose-5P (module M00007, complete in this genome):
Step 1: D-Fructose 6-phosphate + D-Glyceraldehyde 3-phosphate <=> D-Erythrose 4-phosphate + D-Xylulose 5-phosphate (R01067, EC 2.2.1.1). Catalysed by transketolase: tkt (NIES970_09600).
Step 2: D-Erythrose 4-phosphate + D-Fructose 6-phosphate <=> Sedoheptulose 7-phosphate + D-Glyceraldehyde 3-phosphate. Sedoheptulose 7-phosphate + D-Glyceraldehyde 3-phosphate <=> D-Erythrose 4-phosphate + D-Fructose 6-phosphate (R08575, EC 2.2.1.2). Catalysed by transaldolase: tal (NIES970_16910), talC (NIES970_21150).
Step 3: Sedoheptulose 7-phosphate + D-Glyceraldehyde 3-phosphate <=> D-Ribose 5-phosphate + D-Xylulose 5-phosphate (R01641, EC 2.2.1.1). Catalysed by transketolase: tkt.
Step 4: D-Xylulose 5-phosphate <=> D-Ribulose 5-phosphate. D-Ribulose 5-phosphate <=> D-Xylulose 5-phosphate (R01529, EC 5.1.3.1). Catalysed by ribulose-phosphate 3-epimerase: rpe (NIES970_03820).
Step 5: D-Ribulose 5-phosphate <=> D-Ribose 5-phosphate. D-Ribose 5-phosphate <=> D-Ribulose 5-phosphate (R01056, EC 5.3.1.6). Catalysed by ribose 5-phosphate isomerase A: rpiA (NIES970_13920).

Citrate cycle, first carbon oxidation, oxaloacetate => 2-oxoglutarate (module M00010, complete in this genome):
Step 1: Oxaloacetate + Acetyl-CoA => Citrate. Citrate + CoA <=> Acetyl-CoA + H2O + Oxaloacetate (R00351, EC 2.3.3.5). Catalysed by 2-methylcitrate synthase: NIES970_20150.
Step 2: Citrate => Isocitrate. Citrate <=> cis-Aconitate + H2O (R01325, EC 4.2.1.3). Catalysed by aconitate hydratase 2 / 2-methylisocitrate dehydratase: acnB (NIES970_16150). Then: Isocitrate <=> cis-Aconitate + H2O (R01900, EC 4.2.1.3). Catalysed by aconitate hydratase 2 / 2-methylisocitrate dehydratase: acnB. Alternatively: Citrate <=> Isocitrate (R01324, EC 4.2.1.3). Catalysed by aconitate hydratase 2 / 2-methylisocitrate dehydratase: acnB.
Step 3: Isocitrate => 2-Oxoglutarate. Isocitrate + NADP+ <=> Oxalosuccinate + NADPH + H+ (R01899, EC 1.1.1.42). Catalysed by isocitrate dehydrogenase: icd (NIES970_12010). Then: Oxalosuccinate <=> 2-Oxoglutarate + CO2 (R00268, EC 1.1.1.42). Catalysed by isocitrate dehydrogenase: icd. Alternatively: Isocitrate + NADP+ <=> 2-Oxoglutarate + CO2 + NADPH + H+ (R00267, EC 1.1.1.42). Catalysed by isocitrate dehydrogenase: icd.

Proline biosynthesis, glutamate => proline (module M00015, complete in this genome):
Step 1: L-Glutamate => L-Glutamyl 5-phosphate. ATP + L-Glutamate <=> ADP + L-Glutamyl 5-phosphate (R00239, EC 2.7.2.11). Catalysed by glutamate 5-kinase: proB (NIES970_17460).
Step 2: L-Glutamyl 5-phosphate => L-Glutamate 5-semialdehyde. L-Glutamate 5-semialdehyde + Orthophosphate + NADP+ <=> L-Glutamyl 5-phosphate + NADPH + H+ (R03313, EC 1.2.1.41). Catalysed by glutamate-5-semialdehyde dehydrogenase: NIES970_03130, proA (NIES970_21910).
Step 3: L-Glutamate 5-semialdehyde => (S)-1-Pyrroline-5-carboxylate. L-Glutamate 5-semialdehyde <=> (S)-1-Pyrroline-5-carboxylate + H2O (R03314). Non-enzymatic.
Step 4: (S)-1-Pyrroline-5-carboxylate => L-Proline. L-Proline + NADP+ <=> (S)-1-Pyrroline-5-carboxylate + NADPH + H+ (R01251, EC 1.5.1.2). Catalysed by pyrroline-5-carboxylate reductase: proC (NIES970_22190).

Arginine biosynthesis, ornithine => arginine (module M00844, complete in this genome):
Step 1: Carbamoyl phosphate + L-Ornithine => L-Citrulline. Carbamoyl phosphate + L-Ornithine <=> Orthophosphate + L-Citrulline (R01398, EC 2.1.3.3). Catalysed by ornithine carbamoyltransferase: argF (NIES970_00360).
Step 2: L-Citrulline + L-Aspartate => N-(L-Arginino)succinate. ATP + L-Citrulline + L-Aspartate <=> AMP + Diphosphate + N-(L-Arginino)succinate (R01954, EC 6.3.4.5). Catalysed by argininosuccinate synthase: argG (NIES970_27070).
Step 3: N-(L-Arginino)succinate => L-Arginine + Fumarate. N-(L-Arginino)succinate <=> Fumarate + L-Arginine (R01086, EC 4.3.2.1). Catalysed by argininosuccinate lyase: argH_1 (NIES970_05060).

Cysteine biosynthesis, serine => cysteine (module M00021, complete in this genome):
Step 1: L-Serine => O-Acetyl-L-serine. L-Serine + Acetyl-CoA <=> O-Acetyl-L-serine + CoA (R00586, EC 2.3.1.30). Catalysed by serine O-acetyltransferase: cysE (NIES970_16770).
Step 2: O-Acetyl-L-serine + Hydrogen sulfide => L-Cysteine. O-Acetyl-L-serine + Hydrogen sulfide <=> L-Cysteine + Acetate (R00897, EC 2.5.1.47). Catalysed by cysteine synthase: cysK (NIES970_06580), cysM (NIES970_13590).

Histidine biosynthesis, PRPP => histidine (module M00026, partly present):
Step 1: 5-Phospho-alpha-D-ribose 1-diphosphate => 1-(5-Phospho-D-ribosyl)-ATP. 1-(5-Phospho-D-ribosyl)-ATP + Diphosphate <=> ATP + 5-Phospho-alpha-D-ribose 1-diphosphate (R01071, EC 2.4.2.17). Catalysed by ATP phosphoribosyltransferase: hisG (NIES970_08120); ATP phosphoribosyltransferase regulatory subunit: hisZ (NIES970_08130).
Step 2: 1-(5-Phospho-D-ribosyl)-ATP => Phosphoribosyl-AMP. 1-(5-Phospho-D-ribosyl)-ATP + H2O <=> Phosphoribosyl-AMP + Diphosphate (R04035, EC 3.6.1.31). Catalysed by phosphoribosyl-AMP cyclohydrolase / phosphoribosyl-ATP pyrophosphohydrolase: hisIE (NIES970_10280).
Step 3: Phosphoribosyl-AMP => 5-(5-Phospho-D-ribosylaminoformimino)-1-(5-phosphoribosyl)-imidazole-4-carboxamide. Phosphoribosyl-AMP + H2O <=> 5-(5-Phospho-D-ribosylaminoformimino)-1-(5-phosphoribosyl)-imidazole-4-carboxamide (R04037, EC 3.5.4.19). Catalysed by phosphoribosyl-AMP cyclohydrolase / phosphoribosyl-ATP pyrophosphohydrolase: hisIE.
Step 4: 5-(5-Phospho-D-ribosylaminoformimino)-1-(5-phosphoribosyl)-imidazole-4-carboxamide <=> N-(5'-Phospho-D-1'-ribulosylformimino)-5-amino-1-(5''-phospho-D-ribosyl)-4-imidazolecarboxamide (R04640, EC 5.3.1.16). Catalysed by phosphoribosylformimino-5-aminoimidazole carboxamide ribotide isomerase: hisA (NIES970_20210).
Step 5: N-(5'-Phospho-D-1'-ribulosylformimino)-5-amino-1-(5''-phospho-D-ribosyl)-4-imidazolecarboxamide => D-erythro-1-(Imidazol-4-yl)glycerol 3-phosphate. N-(5'-Phospho-D-1'-ribulosylformimino)-5-amino-1-(5''-phospho-D-ribosyl)-4-imidazolecarboxamide + L-Glutamine <=> D-erythro-1-(Imidazol-4-yl)glycerol 3-phosphate + 1-(5'-Phosphoribosyl)-5-amino-4-imidazolecarboxamide + L-Glutamate (R04558, EC 4.3.2.10). Catalysed by imidazole glycerol-phosphate synthase subunit HisF: hisF (NIES970_20010); imidazole glycerol-phosphate synthase subunit HisH: hisH (NIES970_25990).
Step 6: D-erythro-1-(Imidazol-4-yl)glycerol 3-phosphate => 3-(Imidazol-4-yl)-2-oxopropyl phosphate. D-erythro-1-(Imidazol-4-yl)glycerol 3-phosphate <=> 3-(Imidazol-4-yl)-2-oxopropyl phosphate + H2O (R03457, EC 4.2.1.19). Catalysed by imidazoleglycerol-phosphate dehydratase: hisB_2 (NIES970_25930).
Step 7: 3-(Imidazol-4-yl)-2-oxopropyl phosphate => L-Histidinol phosphate. L-Histidinol phosphate + 2-Oxoglutarate <=> 3-(Imidazol-4-yl)-2-oxopropyl phosphate + L-Glutamate (R03243, EC 2.6.1.9). Catalysed by histidinol-phosphate aminotransferase: hisC (NIES970_09910).
Step 8: L-Histidinol phosphate => L-Histidinol. Reaction R03013.
Step 9: L-Histidinol => L-Histidinal. L-Histidinol + NAD+ <=> L-Histidinal + NADH + H+ (R03012, EC 1.1.1.23). Catalysed by histidinol dehydrogenase: hisD (NIES970_20400).
Step 10: L-Histidinal => L-Histidine. L-Histidinal + H2O + NAD+ <=> L-Histidine + NADH + H+ (R01163, EC 1.1.1.23). Catalysed by histidinol dehydrogenase: hisD.

Methionine biosynthesis, aspartate => homoserine => methionine (module M00017, partly present):
Step 1: L-Aspartate => 4-Phospho-L-aspartate. Reaction R00480 (lysC), as in step 1 of module M00527.
Step 2: 4-Phospho-L-aspartate => L-Aspartate 4-semialdehyde. Reaction R02291 (asd), as in step 2 of module M00527.
Step 3: L-Aspartate 4-semialdehyde => L-Homoserine. Reaction R01773 (hom), as in step 3 of module M00018. Alternatively: Reaction R01775 (hom), as in step 3 of module M00018.
Step 4: L-Homoserine => O-Succinyl-L-homoserine. Reaction R01777.
Step 5: O-Succinyl-L-homoserine => L-Cystathionine. Reaction R03260.
Step 6: From the product of step 3: L-Homoserine => O-Phospho-L-homoserine. Reaction R01771 (thrB), as in step 4 of module M00018.
Step 7: O-Phospho-L-homoserine => L-Cystathionine. Reaction R13363.
Step 8: L-Cystathionine => L-Homocysteine. Reaction R01286.
Step 9: L-Homocysteine => L-Methionine. 5-Methyltetrahydrofolate + L-Homocysteine <=> Tetrahydrofolate + L-Methionine (R00946, EC 2.1.1.13). Catalysed by 5-methyltetrahydrofolate--homocysteine methyltransferase: metH (NIES970_16660). Alternatively: 5-Methyltetrahydropteroyltri-L-glutamate + L-Homocysteine <=> Tetrahydropteroyltri-L-glutamate + L-Methionine (R04405, EC 2.1.1.14). Catalysed by 5-methyltetrahydropteroyltriglutamate--homocysteine methyltransferase: metE (NIES970_28000).

Shikimate pathway, phosphoenolpyruvate + erythrose-4P => chorismate (module M00022, partly present):
Step 1: Phosphoenolpyruvate + D-Erythrose 4-phosphate => 2-Dehydro-3-deoxy-D-arabino-heptonate 7-phosphate. Phosphoenolpyruvate + D-Erythrose 4-phosphate + H2O <=> 2-Dehydro-3-deoxy-D-arabino-heptonate 7-phosphate + Orthophosphate (R01826, EC 2.5.1.54). Catalysed by 3-deoxy-7-phosphoheptulonate synthase: aroF (NIES970_18070).
Step 2: 2-Dehydro-3-deoxy-D-arabino-heptonate 7-phosphate => 3-Dehydroquinate. 2-Dehydro-3-deoxy-D-arabino-heptonate 7-phosphate <=> 3-Dehydroquinate + Orthophosphate (R03083, EC 4.2.3.4). Catalysed by 3-dehydroquinate synthase: aroB (NIES970_14080).
Step 3: 3-Dehydroquinate => 3-Dehydroshikimate. 3-Dehydroquinate <=> 3-Dehydroshikimate + H2O (R03084, EC 4.2.1.10). Catalysed by 3-dehydroquinate dehydratase II: aroQ (NIES970_26010).
Step 4: 3-Dehydroshikimate => Shikimate. Reaction R02413.
Step 5: Shikimate => Shikimate 3-phosphate. ATP + Shikimate <=> ADP + Shikimate 3-phosphate (R02412, EC 2.7.1.71). Catalysed by shikimate kinase: aroK (NIES970_26110).
Step 6: Shikimate 3-phosphate => 5-O-(1-Carboxyvinyl)-3-phosphoshikimate. Phosphoenolpyruvate + Shikimate 3-phosphate <=> Orthophosphate + 5-O-(1-Carboxyvinyl)-3-phosphoshikimate (R03460, EC 2.5.1.19). Catalysed by 3-phosphoshikimate 1-carboxyvinyltransferase: aroA (NIES970_25840).
Step 7: 5-O-(1-Carboxyvinyl)-3-phosphoshikimate => Chorismate. 5-O-(1-Carboxyvinyl)-3-phosphoshikimate <=> Chorismate + Orthophosphate (R01714, EC 4.2.3.5). Catalysed by chorismate synthase: aroC (NIES970_15990).

Phenylalanine biosynthesis, chorismate => phenylpyruvate => phenylalanine (module M00024, partly present):
Step 1: Chorismate <=> Prephenate (R01715, EC 5.4.99.5). Catalysed by chorismate mutase: aroH (NIES970_06020).
Step 2: Prephenate => Phenylpyruvate. Prephenate <=> Phenylpyruvate + H2O + CO2 (R01373, EC 4.2.1.51). Catalysed by prephenate dehydratase: pheA (NIES970_24590).
Step 3: Phenylpyruvate => L-Phenylalanine. L-Phenylalanine + 2-Oxoglutarate <=> Phenylpyruvate + L-Glutamate (R00694, EC 2.6.1.1, 2.6.1.9). Catalysed by aspartate aminotransferase: aspC (NIES970_09920); histidinol-phosphate aminotransferase: hisC.

Isoleucine biosynthesis, pyruvate => 2-oxobutanoate (module M00535, partly present):
Step 1: Pyruvate => (R)-2-Methylmalate. Reaction R07399.
Step 2: (R)-2-Methylmalate => 2-Methylmaleate. (R)-2-Methylmalate <=> 2-Methylmaleate + H2O (R03896, EC 4.2.1.35). Catalysed by 3-isopropylmalate/(R)-2-methylmalate dehydratase large subunit: leuC (NIES970_14580); 3-isopropylmalate/(R)-2-methylmalate dehydratase small subunit: leuD (NIES970_10790).
Step 3: 2-Methylmaleate => D-erythro-3-Methylmalate. 2-Methylmaleate + H2O <=> D-erythro-3-Methylmalate (R03898, EC 4.2.1.35). Catalysed by 3-isopropylmalate/(R)-2-methylmalate dehydratase large subunit: leuC; 3-isopropylmalate/(R)-2-methylmalate dehydratase small subunit: leuD.
Step 4: D-erythro-3-Methylmalate => 2-Oxobutanoate. 2-Oxobutanoate + CO2 + NADH + H+ <=> D-erythro-3-Methylmalate + NAD+ (R00994, EC 1.1.1.85). Catalysed by 3-isopropylmalate dehydrogenase: leuB (NIES970_05210).

Formaldehyde assimilation, ribulose monophosphate pathway (module M00345, partly present):
Step 1: D-Ribulose 5-phosphate + Formaldehyde <=> D-arabino-Hex-3-ulose 6-phosphate. Reaction R05338.
Step 2: D-arabino-Hex-3-ulose 6-phosphate <=> D-Fructose 6-phosphate. Reaction R05339.
Step 3: D-Fructose 6-phosphate <=> D-Fructose 1,6-bisphosphate. ATP + D-Fructose 6-phosphate <=> ADP + D-Fructose 1,6-bisphosphate (R00756, EC 2.7.1.11). Catalysed by ATP-dependent phosphofructokinase / diphosphate-dependent phosphofructokinase: pfkA (NIES970_02110).
Step 4: D-Fructose 1,6-bisphosphate <=> D-Glyceraldehyde 3-phosphate. D-Fructose 1,6-bisphosphate <=> Glycerone phosphate + D-Glyceraldehyde 3-phosphate (R01068, EC 4.1.2.13). Catalysed by fructose-bisphosphate aldolase, class II: fba (NIES970_14590); fructose-bisphosphate aldolase, class I: fbaB_2 (NIES970_26440).

Further reactions:
N-Succinyl-2-L-amino-6-oxoheptanedioate => N-Succinyl-LL-2,6-diaminoheptanedioate. N-Succinyl-LL-2,6-diaminoheptanedioate + 2-Oxoglutarate <=> N-Succinyl-2-L-amino-6-oxoheptanedioate + L-Glutamate (R04475, EC 2.6.1.17). Catalysed by acetylornithine/N-succinyldiaminopimelate aminotransferase: argD.
L-Threonine => 2-Oxobutanoate. L-Threonine <=> 2-Oxobutanoate + Ammonia (R00996, EC 4.3.1.19). Catalysed by threonine dehydratase: ilvA (NIES970_25390).
L-Methionine => S-Adenosyl-L-methionine. Orthophosphate + Diphosphate + S-Adenosyl-L-methionine <=> ATP + L-Methionine + H2O (R00177, EC 2.5.1.6). Catalysed by S-adenosylmethionine synthetase: metK (NIES970_19140).
3-Phospho-D-glycerate <=> 3-Phosphonooxypyruvate. 3-Phospho-D-glycerate + NAD+ <=> 3-Phosphonooxypyruvate + NADH + H+ (R01513, EC 1.1.1.95). Catalysed by D-3-phosphoglycerate dehydrogenase / 2-oxoglutarate reductase: serA (NIES970_10970).
3-(4-Hydroxyphenyl)pyruvate => L-Tyrosine. L-Tyrosine + 2-Oxoglutarate <=> 3-(4-Hydroxyphenyl)pyruvate + L-Glutamate (R00734, EC 2.6.1.1, 2.6.1.9). Catalysed by aspartate aminotransferase: aspC; histidinol-phosphate aminotransferase: hisC.
L-Arogenate => L-Phenylalanine. L-Arogenate <=> L-Phenylalanine + H2O + CO2 (R00691, EC 4.2.1.51). Catalysed by prephenate dehydratase: pheA.
D-Ribose 5-phosphate => 5-Phospho-alpha-D-ribose 1-diphosphate. ATP + D-Ribose 5-phosphate <=> AMP + 5-Phospho-alpha-D-ribose 1-diphosphate (R01049, EC 2.7.6.1). Catalysed by ribose-phosphate pyrophosphokinase: prs (NIES970_04210).
L-Aspartate 4-semialdehyde => L-2,4-Diaminobutanoate. L-Glutamate + L-Aspartate 4-semialdehyde <=> 2-Oxoglutarate + L-2,4-Diaminobutanoate (R06977, EC 2.6.1.76). Catalysed by diaminobutyrate-2-oxoglutarate transaminase: NIES970_28130.
3-Methyl-2-oxobutanoic acid => alpha-Isopropylmalate. alpha-Isopropylmalate + CoA <=> Acetyl-CoA + 3-Methyl-2-oxobutanoic acid + H2O (R01213, EC 2.3.3.13). Catalysed by 2-isopropylmalate synthase: leuA (NIES970_14550).
alpha-Isopropylmalate => (2R,3S)-3-Isopropylmalate. (2R,3S)-3-Isopropylmalate <=> alpha-Isopropylmalate (R10170, EC 4.2.1.33). Catalysed by 3-isopropylmalate/(R)-2-methylmalate dehydratase large subunit: leuC; 3-isopropylmalate/(R)-2-methylmalate dehydratase small subunit: leuD.
(2R,3S)-3-Isopropylmalate => 4-Methyl-2-oxopentanoate. (2R,3S)-3-Isopropylmalate + NAD+ <=> 4-Methyl-2-oxopentanoate + CO2 + NADH + H+ (R10052, EC 1.1.1.85). Catalysed by 3-isopropylmalate dehydrogenase: leuB.
L-Aspartate <=> Oxaloacetate. L-Aspartate + 2-Oxoglutarate <=> Oxaloacetate + L-Glutamate (R00355, EC 2.6.1.1). Catalysed by aspartate aminotransferase: aspC.
L-Glutamate => L-Glutamine. ATP + L-Glutamate + Ammonia <=> ADP + Orthophosphate + L-Glutamine (R00253, EC 6.3.1.2). Catalysed by glutamine synthetase: glnN (NIES970_06570), glnA (NIES970_25270).
Glycine <=> L-Serine. 5,10-Methylenetetrahydrofolate + Glycine + H2O <=> Tetrahydrofolate + L-Serine (R00945, EC 2.1.2.1). Catalysed by glycine hydroxymethyltransferase: glyA (NIES970_04630).
L-Serine => Pyruvate. L-Serine <=> Pyruvate + Ammonia (R00220, EC 4.3.1.19). Catalysed by threonine dehydratase: ilvA.
(S)-1-Pyrroline-5-carboxylate => L-Proline. L-Proline + NAD+ <=> (S)-1-Pyrroline-5-carboxylate + NADH + H+ (R01248, EC 1.5.1.2). Catalysed by pyrroline-5-carboxylate reductase: proC.
O-Phospho-L-serine => L-Cysteine. O-Phospho-L-serine + Hydrogen sulfide <=> L-Cysteine + Orthophosphate (R07274, EC 2.5.1.47). Catalysed by cysteine synthase: cysK, cysM.
L-Histidinol => L-Histidine. L-Histidinol + 2 NAD+ + H2O <=> L-Histidine + 2 NADH + 2 H+ (R01158, EC 1.1.1.23). Catalysed by histidinol dehydrogenase: hisD.
L-Leucine <=> 4-Methyl-2-oxopentanoate. L-Leucine + 2-Oxoglutarate <=> 4-Methyl-2-oxopentanoate + L-Glutamate (R01090, EC 2.6.1.42). Catalysed by branched-chain amino acid aminotransferase: ilvE.

Modules complete in this genome:
Lysine biosynthesis, DAP aminotransferase pathway, aspartate => lysine (M00527)
Valine/isoleucine biosynthesis, pyruvate => valine / 2-oxobutanoate => isoleucine (M00019)
Cysteine biosynthesis, serine => cysteine (M00021)
Tryptophan biosynthesis, chorismate => tryptophan (M00023)
Ornithine biosynthesis, glutamate => ornithine (M00028)
Citrate cycle, first carbon oxidation, oxaloacetate => 2-oxoglutarate (M00010)
Glycolysis, core module involving three-carbon compounds (M00002)
PRPP biosynthesis, ribose-5P => PRPP (M00005)
Pentose phosphate pathway, non-oxidative phase, fructose-6P => ribose-5P (M00007)
Proline biosynthesis, glutamate => proline (M00015)
Threonine biosynthesis, aspartate => homoserine => threonine (M00018)
Isoleucine biosynthesis, threonine => 2-oxobutanoate => isoleucine (M00570)
Leucine biosynthesis, 2-oxoisovalerate => 2-oxoisocaproate (M00432)
Arginine biosynthesis, ornithine => arginine (M00844)
